AGORA2 Salmonella enterica subsp enterica serovar Agona str 65 H 72: Selenoamino acid metabolism
Organism: Salmonella enterica subsp enterica serovar Agona str 65 H 72
3 reactions and 4 genes.

1. Se-Adenosylselenohomocysteine Hydrolase, EC 3.3.1.1
   H2O + Se-Adenosylselenohomocysteine -> Adenosine + Selenohomocysteine  (cytosol)
   Genes: WP_001007164.1
   MetaNetX MNXR4794

2. Selenophosphate Synthase, EC 2.7.9.3
   ATP + H2O + Selenide -> AMP + phosphate + Selenophosphate  (cytosol)
   Genes: SA65_RS19840 or WP_000434528.1
   MetaNetX MNXR84186

3. selenocysteine synthase, EC 2.9.1.1
   Selenophosphate + L-Seryl-tRNA(Sec) -> H+ + phosphate + L-Selenocysteinyl-tRNA(Sec)  (cytosol)
   Genes: WP_000933973.1